SRR9222194.asm1 (Gibbons-Lab/2021_microbiome_course_data): Oxidative Phosphorylation
Organism: an organism or community that the file does not name
31 reactions and 30 genes.
The model file names no subsystems; reactions are grouped by the subsystem or pathway that their identifiers have in BiGG, VMH, KEGG or MetaCyc, so a group may be only a fragment of its pathway.

1. ATP synthase (four protons for one ATP) (periplasm) (ATPS4rpp), EC 3.6.3.14
   ADP [cytosol] + 4 H+ [periplasm] + Phosphate [cytosol] <-> ATP [cytosol] + H2O [cytosol] + 3 H+ [cytosol]
   Genes: (k141_169_111 and k141_169_118) or (k141_169_118 and k141_169_119) or (k141_169_111 and k141_169_118 and k141_169_119)

2. Calcium transport via ABC system (CA2abc), EC 3.6.3.8
   ATP [cytosol] + Calcium [extracellular space] + H2O [cytosol] -> ADP [cytosol] + Calcium [cytosol] + H+ [cytosol] + Phosphate [cytosol]
   Genes: k141_681_180

3. Ubiquinol   cytochrome c reductase (CYO1_KT)
   2 Ferricytochrome c C42H52FeN8O6S2 [cytosol] + 2 H+ [cytosol] + Ubiquinol-8 [cytosol] -> 2 Ferrocytochrome c C42H53FeN8O6S2 [cytosol] + 2 H+ [periplasm] + Ubiquinone-8 [cytosol]

4. Cytochrome oxidase bd (ubiquinol-8: 2 protons) (CYTBD)
   2 H+ [cytosol] + 0.5 O2 [cytosol] + Ubiquinol-8 [cytosol] -> H2O [cytosol] + 2 H+ [extracellular space] + Ubiquinone-8 [cytosol]
   Genes: k141_395_68 or k141_395_69

5. Cytochrome oxidase bd (ubiquinol-8: 2 protons) (periplasm) (CYTBDpp)
   2 H+ [cytosol] + 0.5 O2 [cytosol] + Ubiquinol-8 [cytosol] -> H2O [cytosol] + 2 H+ [periplasm] + Ubiquinone-8 [cytosol]
   Genes: k141_395_68

6. Glycerol-3-phosphate dehydrogenase (ubiquinone-8) (G3PD5)
   Glycerol 3-phosphate + Ubiquinone-8 -> Dihydroxyacetone phosphate + Ubiquinol-8  (cytosol)
   Genes: k141_804_22

7. Hydrogenase (ubiquinone-8: 2 protons) (periplasm) (HYD1pp)
   Hydrogen [cytosol] + 2 H+ [cytosol] + Ubiquinone-8 [cytosol] -> 2 H+ [periplasm] + Ubiquinol-8 [cytosol]
   Genes: (k141_804_16 and k141_804_17) or (k141_804_16 and k141_804_17 and k141_804_18)

8. Hydrogenase (Demethylmenaquinone-8: 2 protons) (periplasm) (HYD3pp), EC 1.18.99.1
   2-Demethylmenaquinone 8 [cytosol] + Hydrogen [cytosol] + 2 H+ [cytosol] -> 2-Demethylmenaquinol 8 [cytosol] + 2 H+ [periplasm]
   Genes: (k141_804_16 and k141_804_17) or (k141_804_16 and k141_804_17 and k141_804_18)

9. D-lactate dehydrogenase (LDH_D2)
   D-Lactate + Ubiquinone-8 -> Pyruvate + Ubiquinol-8  (cytosol)
   Genes: k141_798_21

10. Pyruvate oxidase (POX)
   H2O + Pyruvate + Ubiquinone-8 -> Acetate + CO2 + Ubiquinol-8  (cytosol)
   Genes: k141_403_110

11. L-Lactate dehydrogenase (ubiquinone) (L_LACD2), EC 1.1.2.3
   L-Lactate + Ubiquinone-8 -> Pyruvate + Ubiquinol-8  (cytosol)
   Genes: k141_212_22

12. NADH dehydrogenase (ubiquinone-8 & 3 protons) (periplasm) (NADH16pp), EC 1.6.5.3
   4 H+ [cytosol] + Nicotinamide adenine dinucleotide - reduced [cytosol] + Ubiquinone-8 [cytosol] -> 3 H+ [periplasm] + Nicotinamide adenine dinucleotide [cytosol] + Ubiquinol-8 [cytosol]
   Genes: k141_403_166 or (k141_403_166 and k141_403_168)

13. NADH dehydrogenase (demethylmenaquinone-8 & 3 protons) (periplasm) (NADH18pp), EC 1.6.5.3
   2-Demethylmenaquinone 8 [cytosol] + 4 H+ [cytosol] + Nicotinamide adenine dinucleotide - reduced [cytosol] -> 2-Demethylmenaquinol 8 [cytosol] + 3 H+ [periplasm] + Nicotinamide adenine dinucleotide [cytosol]
   Genes: k141_403_166 or (k141_403_166 and k141_403_168)

14. NADH dehydrogenase (ubiquinone-8 ) (NADH5)
   H+ + Nicotinamide adenine dinucleotide - reduced + Ubiquinone-8 -> Nicotinamide adenine dinucleotide + Ubiquinol-8  (cytosol)
   Genes: k141_279_63 or k141_403_166

15. NADH dehydrogenase (demethylmenaquinone-8 & 0 protons) (NADH9)
   2-Demethylmenaquinone 8 + H+ + Nicotinamide adenine dinucleotide - reduced -> 2-Demethylmenaquinol 8 + Nicotinamide adenine dinucleotide  (cytosol)
   Genes: k141_279_63 or k141_403_166 or (k141_403_166 and k141_403_167)

16. NAD transhydrogenase (NADTRHD), EC 1.6.1.1, 1.6.1.2, 1.6.1.3
   Nicotinamide adenine dinucleotide + Nicotinamide adenine dinucleotide phosphate - reduced -> Nicotinamide adenine dinucleotide - reduced + Nicotinamide adenine dinucleotide phosphate  (cytosol)
   Genes: k141_650_148 or k141_747_120

17. Nitrite Reductase (NADH) (NTRIR2x), EC 1.7.1.15, 1.7.1.4
   5 H+ + 3 Nicotinamide adenine dinucleotide - reduced + Nitrite -> 2 H2O + 3 Nicotinamide adenine dinucleotide + Ammonium  (cytosol)
   Genes: k141_467_42

18. Polyphosphate kinase (PPK)
   ATP + Phosphate -> ADP + Diphosphate  (cytosol)
   Genes: k141_681_171

19. Polyphosphate kinase (PPK2)
   ATP + Diphosphate -> ADP + Inorganic triphosphate  (cytosol)
   Genes: k141_681_171

20. Quinol monooxygenase (Ubiquinol-8) (QMO2)
   2 O2 + Ubiquinol-8 -> 2 H+ + 2 Superoxide anion + Ubiquinone-8  (cytosol)

21. Succinate dehyrdogenase (SUCD4)
   Flavin adenine dinucleotide reduced + Ubiquinone-8 -> Flavin adenine dinucleotide oxidized + Ubiquinol-8  (cytosol)
   Genes: k141_747_98

22. Succinate dehydrogenase (irreversible) (SUCDi)
   Ubiquinone-8 + Succinate -> Fumarate + Ubiquinol-8  (cytosol)
   Genes: k141_822_58

23. NAD(P) transhydrogenase (periplasm) (THD2pp), EC 1.6.1.1
   2 H+ [periplasm] + Nicotinamide adenine dinucleotide - reduced [cytosol] + Nicotinamide adenine dinucleotide phosphate [cytosol] -> 2 H+ [cytosol] + Nicotinamide adenine dinucleotide [cytosol] + Nicotinamide adenine dinucleotide phosphate - reduced [cytosol]
   Genes: k141_747_120

24. Thioredoxin reductase (NADPH) (TRDR), EC 1.6.4.5, 1.8.1.9
   H+ + Nicotinamide adenine dinucleotide phosphate - reduced + Oxidized thioredoxin -> Nicotinamide adenine dinucleotide phosphate + Reduced thioredoxin  (cytosol)
   Genes: k141_434_1 or k141_747_33 or k141_763_9 or k141_810_37 or (k141_747_33 and k141_810_37)

25. Cytochrome oxidase bd (menaquinol-8: 2 protons) (periplasm) (CYTBD2pp)
   2 H+ [cytosol] + Menaquinol 8 [cytosol] + 0.5 O2 [cytosol] -> H2O [cytosol] + 2 H+ [periplasm] + Menaquinone 8 [cytosol]
   Genes: k141_395_68 or (k141_395_68 and k141_395_69 and k141_747_128 and k141_822_98)

26. Glycerol-3-phosphate dehydrogenase (menaquinone-8) (G3PD6)
   Glycerol 3-phosphate + Menaquinone 8 -> Dihydroxyacetone phosphate + Menaquinol 8  (cytosol)
   Genes: k141_804_22

27. Hydrogenase (menaquinone8: 2 protons) (periplasm) (HYD2pp)
   Hydrogen [cytosol] + 2 H+ [cytosol] + Menaquinone 8 [cytosol] -> 2 H+ [periplasm] + Menaquinol 8 [cytosol]
   Genes: (k141_804_16 and k141_804_17) or (k141_804_16 and k141_804_17 and k141_804_18)

28. L-Lactate dehydrogenase (menaquinone) (L_LACD3), EC 1.1.2.3
   L-Lactate + Menaquinone 8 -> Menaquinol 8 + Pyruvate  (cytosol)
   Genes: k141_212_22

29. NADH dehydrogenase (menaquinone-8 & 0 protons) (NADH10)
   H+ + Menaquinone 8 + Nicotinamide adenine dinucleotide - reduced -> Menaquinol 8 + Nicotinamide adenine dinucleotide  (cytosol)
   Genes: k141_279_63 or k141_403_166 or (k141_403_166 and k141_403_167)

30. NADH dehydrogenase (menaquinone-8 & 3 protons) (periplasm) (NADH17pp), EC 1.6.5.3
   4 H+ [cytosol] + Menaquinone 8 [cytosol] + Nicotinamide adenine dinucleotide - reduced [cytosol] -> 3 H+ [periplasm] + Menaquinol 8 [cytosol] + Nicotinamide adenine dinucleotide [cytosol]
   Genes: k141_403_166 or (k141_403_166 and k141_403_168)

31. NADPH Quinone Reductase (Menaquinone-8) (NADPHQR3)
   H+ + Menaquinone 8 + Nicotinamide adenine dinucleotide phosphate - reduced -> Menaquinol 8 + Nicotinamide adenine dinucleotide phosphate  (cytosol)
   Genes: k141_375_34